Diaphorobacter-nitroreducens (paromita98/RECONSTRUCTION-OF-GENOME-SCALE-METABOLIC-MODEL): phaselate biosynthesis
Organism: Diaphorobacter nitroreducens
6 reactions and 3 genes.

- ATP + CoA + 4-Coumarate -> PPi + H+ + AMP + 4-Coumaroyl-CoA in the cytosol. 4-Coumarate:CoA ligase (AMP-forming) (EC 6.2.1.12), no gene assigned. KEGG R01616; MetaNetX MNXR94998.
- ATP + CoA + Caffeate -> PPi + H+ + AMP + Caffeoyl-CoA in the cytosol. Caffeate:CoA ligase (AMP-forming) (EC 6.2.1.12), no gene assigned. KEGG R01943; MetaNetX MNXR96446.
- ATP + CoA + Ferulate -> PPi + H+ + AMP + Feruloyl-CoA in the cytosol. Ferulate:CoA ligase (AMP-forming) (EC 6.2.1.34), encoded by NZ_CP016278_1_2143657_2142227 or NZ_CP016278_1_2519788_2518409 or NZ_CP016278_1_3089015_3087606. KEGG R02194; MetaNetX MNXR99582.
- ATP + CoA + Sinapate -> PPi + H+ + AMP + Sinapoyl-CoA in the cytosol. Sinapate:CoA ligase (AMP-forming) (EC 6.2.1.12), no gene assigned. KEGG R02221; MetaNetX MNXR107386.
- ATP + CoA + (E)-Cinnamate -> PPi + H+ + AMP + Cinnamoyl-CoA in the cytosol. trans-Cinnamate:CoA ligase (AMP-forming) (EC 6.2.1.12), no gene assigned. KEGG R02255; MetaNetX MNXR107411.
- ATP + CoA + 5-Hydroxyferulate -> PPi + AMP + 5-Hydroxyferuloyl-CoA in the cytosol. 4-coumarate:CoA ligase (AMP-forming) (EC 6.2.1.12), no gene assigned. KEGG R06583; MetaNetX MNXR110369.

Genes: NZ_CP016278_1_2143657_2142227, NZ_CP016278_1_2519788_2518409, NZ_CP016278_1_3089015_3087606